AGORA2 Staphylococcus aureus M1244: Biotin metabolism
Organism: Staphylococcus aureus M1244
4 reactions and 5 genes.

- L-alanine + H+ + Pimeloyl-CoA <-> 8-Amino-7-oxononanoate + CO2 + CoA in the cytosol. 8-amino-7-oxononanoate synthase (EC 2.3.1.47), no gene assigned. MetaNetX MNXR733.
- 8-Amino-7-oxononanoate + S-Adenosyl-L-methionine <-> S-Adenosyl-4-methylthio-2-oxobutanoate + 7,8-Diaminononanoate in the cytosol. adenosylmethionine-8-amino-7-oxononanoate transaminase (EC 2.6.1.62), encoded by 1169270.3.2432.peg. MetaNetX MNXR700.
- Holocarboxylase (biotin covalent bound to Lys residue of apoC) + ATP + Bicarbonate -> ADP + Carboxybiotin-carboxyl-carrier protein + H+ + phosphate in the cytosol. biotin-carboxyl-carrier-protein:carbon-dioxide ligase (ADP-forming), encoded by WWE_RS16050 and WWE_RS16400 and WWE_RS16395 and unknown gene.
- S-Adenosyl-L-methionine + Dethiobiotin + Sulfur -> Biotin + 5-Deoxyadenosine + H+ + L-methionine in the cytosol. Biotin synthase (EC 2.8.1.6), encoded by 1169270.3.2431.peg. MetaNetX MNXR81823.